One subsystem of AGORA2 Finegoldia magna SY403409CC001050417, a genome-scale metabolic model of Finegoldia magna SY403409CC001050417, version 2.01: 10 reactions and 5 genes.

1. 1-deoxy-D-xylulose 5-phosphate synthase, EC 4.1.3.37
   Glyceraldehyde 3-phosphate + H+ + Pyruvate => CO2 + 1-deoxy-D-xylulose 5-phosphate  (cytosol)

2. 1-deoxy-D-xylulose reductoisomerase, EC 1.1.1.267
   1-deoxy-D-xylulose 5-phosphate + H+ + NADPH => 2-C-methyl-D-erythritol 4-phosphate + NADP+  (cytosol)

3. 2-C-methyl-D-erythritol 4-phosphate cytidylyltransferase, EC 2.7.7.60
   2-C-methyl-D-erythritol 4-phosphate + CTP + H+ => 4-(cytidine 5-diphospho)-2-C-methyl-D-erythritol + Diphosphate  (cytosol)
   Genes: HMPREF9489_RS09575

4. 4-(cytidine 5-diphospho)-2-C-methyl-D-erythritol kinase, EC 2.7.1.148
   4-(cytidine 5-diphospho)-2-C-methyl-D-erythritol + ATP => 2-phospho-4-(cytidine 5-diphospho)-2-C-methyl-D-erythritol + ADP + H+  (cytosol)
   Genes: HMPREF9489_RS05070

5. 2-C-methyl-D-erythritol 2,4-cyclodiphosphate synthase, EC 4.6.1.12
   2-phospho-4-(cytidine 5-diphospho)-2-C-methyl-D-erythritol => 2-C-methyl-D-erythritol 2,4-cyclodiphosphate + CMP  (cytosol)
   Genes: HMPREF9489_RS09570

6. 2C-methyl-D-erythritol 2,4 cyclodiphosphate dehydratase, EC 1.17.7.1
   2-C-methyl-D-erythritol 2,4-cyclodiphosphate + NADH => 1-hydroxy-2-methyl-2-(E)-butenyl 4-diphosphate + H2O + NAD+  (cytosol)
   Genes: HMPREF9489_RS05470

7. 1-hydroxy-2-methyl-2-(E)-butenyl 4-diphosphate reductase (dmpp), EC 1.17.1.2
   1-hydroxy-2-methyl-2-(E)-butenyl 4-diphosphate + H+ + NADH => Dimethylallyl diphosphate + H2O + NAD+  (cytosol)

8. geranylgeranyltranstransferase, EC 2.5.1.81
   2-trans,6-trans,10-trans-geranylgeranyl diphosphate(3-) + Isopentenyl diphosphate => all-trans-Pentaprenyl diphosphate + Diphosphate  (cytosol)
   Genes: HMPREF9489_RS03650

9. trans-pentaprenyltranstransferase, EC 2.5.1.90
   Isopentenyl diphosphate + all-trans-Pentaprenyl diphosphate => all-trans-Hexaprenyl diphosphate + Diphosphate  (cytosol)
   Genes: HMPREF9489_RS03650

10. trans-hexaprenyltranstransferase, EC 2.5.1.30
   all-trans-Hexaprenyl diphosphate + Isopentenyl diphosphate => all-trans-Heptaprenyl diphosphate + Diphosphate  (cytosol)
   Genes: unknown gene and HMPREF9489_RS03650

Subsystem: Terpenoid backbone biosynthesis